One subsystem of 2702.191 (emmamglass/PATHGENN), a genome-scale metabolic model of Gardnerella vaginalis: 4 reactions and 1 gene.
The model file names no subsystems; reactions are grouped by the subsystem or pathway that their identifiers have in BiGG, VMH, KEGG or MetaCyc, so a group may be only a fragment of its pathway.
The model names genes by KEGG entries, such as metg:HT051_02635. These are probably homologs, not this organism's own genes.

1. Glycochenodeoxycholate amidohydrolase, EC 3.5.1.24
   Glycochenodeoxycholate + H2O ⇌ Chenodiol + Glycine  (cytosol)
   Genes: metg:HT051_02635

2. Glycocholate amidohydrolase, EC 3.5.1.24
   Glycocholate + H2O ⇌ Cholate + Glycine  (cytosol)
   Genes: metg:HT051_02635

3. Taurocholate amidohydrolase, EC 3.5.1.24
   Taurocholate + H2O ⇌ Taurine + Cholate  (cytosol)
   Genes: metg:HT051_02635

4. chenodeoxycholoyltaurine amidohydrolase, EC 3.5.1.24, 3.5.1.74
   Taurochenodeoxycholate + H2O ⇌ Taurine + Chenodiol  (cytosol)
   Genes: metg:HT051_02635

Subsystem: Primary bile acid biosynthesis